KBase model GCF_000025945.1: Thiamine metabolism
Organism: Desulfotalea psychrophila LSv54
7 reactions and 7 genes.
The model file names no subsystems; reactions are grouped by the subsystem or pathway that their identifiers have in BiGG, VMH, KEGG or MetaCyc, so a group may be only a fragment of its pathway.

1. Thiamin hydrolase (rxn01537_c0), EC 3.5.99.2
   H2O + Thiamin => H+ + Toxopyrimidine + 4-Methyl-5--2-hydroxyethyl-thiazole  (cytosol)
   Genes: DP_RS12010

2. ATP:4-amino-5-hydroxymethyl-2-methylpyrimidine 5-phosphotransferase (rxn02484_c0), EC 2.7.1.49
   ATP + Toxopyrimidine <=> ADP + H+ + 4-Amino-5-phosphomethyl-2-methylpyrimidine  (cytosol)
   Genes: DP_RS04610

3. ATP:4-amino-2-methyl-5-phosphomethylpyrimidine phosphotransferase (rxn03108_c0), EC 2.7.4.7
   ATP + H+ + 4-Amino-5-phosphomethyl-2-methylpyrimidine <=> ADP + 4-Amino-2-methyl-5-diphosphomethylpyrimidine  (cytosol)
   Genes: DP_RS04610

4. 2-methyl-4-amino-5-hydroxymethylpyrimidine-diphosphate:4-methyl-5-(2-phosphoethyl)-thiazole 2-methyl-4-aminopyridine-5-methenyltransferase (rxn02305_c0), EC 2.5.1.3
   4-Methyl-5--2-phosphoethyl-thiazole + 4-Amino-2-methyl-5-diphosphomethylpyrimidine <=> PPi + Thiamine phosphate  (cytosol)
   Genes: DP_RS05465

5. ATP:thiamin-phosphate phosphotransferase (rxn00438_c0), EC 2.7.4.16
   ATP + H+ + Thiamine phosphate <=> ADP + TPP  (cytosol)
   Genes: DP_RS11560 and DP_RS02475

6. ATP:4-methyl-5-(2-hydroxyethyl)-thiazole 2-phosphotransferase (rxn03075_c0), EC 2.7.1.50
   ATP + 4-Methyl-5--2-hydroxyethyl-thiazole <=> ADP + H+ + 4-Methyl-5--2-phosphoethyl-thiazole  (cytosol)
   Genes: DP_RS02490

7. 1-Deoxy-D-xylulose-5-phosphate pyruvate-lyase (carboxylating) (rxn03909_c0), EC 2.2.1.7
   Pyruvate + H+ + Glyceraldehyde3-phosphate => CO2 + 1-deoxy-D-xylulose5-phosphate  (cytosol)
   Genes: DP_RS13705